Alanine, aspartate and glutamate metabolism in Lacticaseibacillus casei 12A
Subsystem of Lactobacillus casei 12A (Tjmoutinho/Lactobacillus), a genome-scale metabolic model of Lacticaseibacillus casei 12A. It holds 13 reactions and 14 genes.
The model file names no subsystems; reactions are grouped by the subsystem or pathway that their identifiers have in BiGG, VMH, KEGG or MetaCyc, so a group may be only a fragment of its pathway.

1. Succinate-semialdehyde:NADP+ oxidoreductase, EC 1.2.1.16, 1.2.1.79
   H2O + NADP + 4-Oxobutanoate → NADPH + Succinate + 2 H+  (cytosol)
   Genes: 1051650_._4_._peg_._2205

2. N-Acetyl-L-aspartate amidohydrolase, EC 3.5.1.15
   H2O + N-Acetyl-L-aspartate ⇌ Acetate + L-Aspartate  (cytosol)
   Genes: 1051650_._4_._peg_._2715

3. L-Aspartate:2-oxoglutarate aminotransferase, EC 2.6.1.1
   2-Oxoglutarate + L-Aspartate ⇌ L-Glutamate + Oxaloacetate  (cytosol)
   Genes: 1051650_._4_._peg_._1439 or 1051650_._4_._peg_._279

4. L-Glutamate:ammonia ligase (ADP-forming), EC 6.3.1.2
   ATP + NH3 + L-Glutamate → ADP + Phosphate + L-Glutamine + H+  (cytosol)
   Genes: 1051650_._4_._peg_._964

5. L-Glutamate:NADP+ oxidoreductase (transaminating), EC 1.4.1.13
   NADP + 2 L-Glutamate ⇌ NADPH + 2-Oxoglutarate + L-Glutamine + H+  (cytosol)
   Genes: 1051650_._4_._peg_._2451 and 1051650_._4_._peg_._2452

6. L-Glutamate:NADP+ oxidoreductase (deaminating), EC 1.4.1.3, 1.4.1.4
   H2O + NADP + L-Glutamate ⇌ NADPH + NH3 + 2-Oxoglutarate + H+  (cytosol)
   Genes: 1051650_._4_._peg_._502

7. L-Citrulline:L-aspartate ligase (AMP-forming), EC 6.3.4.5
   ATP + L-Aspartate + Citrulline ⇌ PPi + AMP + 2 H+ + L-Argininosuccinate  (cytosol)
   Genes: 1051650_._4_._peg_._2758

8. 2-(Nomega-L-arginino)succinate arginine-lyase (fumarate-forming), EC 4.3.2.1
   L-Argininosuccinate ⇌ L-Arginine + Fumarate  (cytosol)
   Genes: 1051650_._4_._peg_._2759

9. L-Aspartate ammonia-lyase, EC 3.5.1.38, 4.3.1.1
   L-Aspartate ⇌ NH3 + Fumarate  (cytosol)
   Genes: 1051650_._4_._peg_._2806

10. Succinate-semialdehyde:NAD+ oxidoreductase, EC 1.2.1.16, 1.2.1.24
   H2O + NAD + 4-Oxobutanoate → NADH + Succinate + 2 H+  (cytosol)
   Genes: 1051650_._4_._peg_._2205

11. Carbon-dioxide:ammonia ligase (ADP-forming,carbamate-phosphorylating), EC 6.3.4.16, 6.3.4.16-
   H2O + 2 ATP + CO2 + NH3 ⇌ 2 ADP + Phosphate + 3 H+ + Carbamoylphosphate  (cytosol)
   Genes: 1051650_._4_._peg_._2468

12. L-Alanine:NAD+ oxidoreductase (deaminating), EC 1.4.1.1
   H2O + NAD + L-Alanine ⇌ NADH + NH3 + Pyruvate + H+  (cytosol)
   Genes: 1051650_._4_._peg_._2102

13. L-Asparagine amidohydrolase, EC 3.5.1.1, 3.5.1.38
   H2O + L-Asparagine → NH3 + L-Aspartate  (cytosol)
   Genes: 1051650_._4_._peg_._2178

Genes: 1051650_._4_._peg_._2205, 1051650_._4_._peg_._2759, 1051650_._4_._peg_._2715, 1051650_._4_._peg_._964, 1051650_._4_._peg_._2468, 1051650_._4_._peg_._502, 1051650_._4_._peg_._2102, 1051650_._4_._peg_._1439, 1051650_._4_._peg_._279, 1051650_._4_._peg_._2758, 1051650_._4_._peg_._2451, 1051650_._4_._peg_._2452, 1051650_._4_._peg_._2178, 1051650_._4_._peg_._2806